AGORA2 Salmonella enterica subsp enterica serovar Paratyphi A str ZJ98 53: Methionine and cysteine metabolism
Organism: Salmonella enterica subsp enterica serovar Paratyphi A str ZJ98 53
20 reactions and 23 genes.

reaction | equation | compartment | EC | gene rule | PMID
Methyltransferase | 5 Methyltetrahydropteroyltri L glutamate + S-Adenosyl-L-homocysteine + H+ <=> S-Adenosyl-L-methionine + Tetrahydropteroyltri L glutamate | cytosol | 2.1.1.- | ZJSPA_RS23720 | -
S-adenosylhomocysteine nucleosidase reversible | S-Adenosyl-L-homocysteine + H2O <=> Adenine + S-Ribosyl-L-homocysteine | cytosol | 3.2.2.9 | ZJSPA_RS07805 and ZJSPA_RS07805 | -
S-ribosylhomocysteine cleavage enzyme | S-Ribosyl-L-homocysteine => 4,5-dihydroxy-2,3-pentanedione + L-homocysteine | cytosol | 4.4.1.21 | ZJSPA_RS18665 | -
Cystathionine Beta-Synthase | L-homocysteine + L-serine => L-cystathionine + H2O | cytosol | 4.2.1.22 | 1072572.3.2363_7.peg or 1072572.3.399_5.peg or 1072572.3.409_5.peg | -
cystathionine b-lyase | L-cystathionine + H2O => L-homocysteine + Ammonium + Pyruvate | cytosol | 4.4.1.8 | 1072572.3.3135_18.peg | -
Methionine Synthase | 5-Methyltetrahydrofolate + L-homocysteine => H+ + L-methionine + 5,6,7,8-Tetrahydrofolate | cytosol | 2.1.1.13 | 1072572.3.4208.peg | -
Methionine Adenosyltransferase | ATP + H2O + L-methionine => S-Adenosyl-L-methionine + phosphate + Diphosphate | cytosol | 2.5.1.6 | ZJSPA_RS19885 | -
L-methionine-S-oxide reductase, reversible | L-Methionine Sulfoxide + Reduced thioredoxin <=> H2O + L-methionine + Oxidized thioredoxin | cytosol | 1.8.4.13, 1.8.4.14 | ZJSPA_RS25745 | -
cysteine synthase (Thiosulfate) | O-Acetyl-L-serine + Reduced thioredoxin + thiosulfate(2-) <=> Acetate + L-cysteine + H+ + Sulfite + Oxidized thioredoxin | cytosol | 2.5.1.47 | ZJSPA_RS08815 | -
Cysteine Desulfhydrase | L-cysteine + H2O => Hydrogen sulfide + Ammonium + Pyruvate | cytosol | 4.4.1.1 | ZJSPA_RS20265 | -
cysteine synthase | O-Acetyl-L-serine + Hydrogen sulfide => Acetate + L-cysteine + H+ | cytosol | 2.5.1.47 | 1072572.3.2363_7.peg or 1072572.3.399_5.peg or 1072572.3.409_5.peg | -
O-Acetyl-L-homoserine succinate-lyase (adding cysteine) | O-Acetyl-L-homoserine + L-cysteine => Acetate + L-cystathionine + H+ | cytosol | 2.5.1.48 | 1072572.3.4136.peg | -
O-succinylhomoserine lyase reversible | L-cysteine + O-Succinyl-L-homoserine <=> L-cystathionine + H+ + Succinate | cytosol | 4.2.99.9 | ZJSPA_RS0106305 or ZJSPA_RS24495 | -
O-succinylhomoserine lyase (elimination), reversible | H2O + O-Succinyl-L-homoserine <=> 2-Oxobutanoate + H+ + Ammonium + Succinate | cytosol | 4.2.99.9 | ZJSPA_RS0106305 or ZJSPA_RS24495 | -
5 methyltetrahydropteroyltriglutamate homocysteine S methyltransferase | 5 Methyltetrahydropteroyltri L glutamate + L-homocysteine => L-methionine + Tetrahydropteroyltri L glutamate | cytosol | 2.1.1.14 | 1072572.3.3951_18.peg | -
homoserine O-succinyltransferase | L-homoserine + Succinyl-CoA => CoA + O-Succinyl-L-homoserine | cytosol | 2.3.1.46 | 1072572.3.4200.peg | -
RE3009C | Phosphoadenosine phosphosulfate + Reduced thioredoxin => 2 H+ + adenosine 3,5-bismonophosphate(4-) + Sulfite + Oxidized thioredoxin | cytosol | - | ZJSPA_RS19225 and unknown gene | -
Serine acetyltransferase (EC 2.3.1.30) | Acetyl-CoA + L-serine => O-Acetyl-L-serine + CoA | cytosol | 2.3.1.30 | 1072572.3.3698_1.peg | -
2-keto-4-methylthiobutyrate transamination | 2-keto-4-methylthiobutyrate + L-glutamate => 2-Oxoglutarate + L-methionine | cytosol | 2.6.1.5, 2.6.1.57 | ZJSPA_RS16380 | -
L-Serine Ammonia-Lyase Ec:4.3.1.17 | L-serine => Ammonium + Pyruvate | cytosol | 4.3.1.17 | (ZJSPA_RS19360 or ZJSPA_RS20650 or ZJSPA_RS11515) and (ZJSPA_RS19360 or ZJSPA_RS11515 or ZJSPA_RS20650) | -